KBase model GCF_000550785.1: Glycolysis / Gluconeogenesis
Organism: Corynebacterium casei LMG S-19264
19 reactions and 25 genes.
The model file names no subsystems; reactions are grouped by the subsystem or pathway that their identifiers have in BiGG, VMH, KEGG or MetaCyc, so a group may be only a fragment of its pathway.

1. GTP:oxaloacetate carboxy-lyase (adding GTP;phosphoenolpyruvate-forming), EC 4.1.1.32
   Oxaloacetate + GTP => CO2 + GDP + Phosphoenolpyruvate  (cytosol)
   Genes: CCASEI_RS13075

2. ATP:pyruvate 2-O-phosphotransferase, EC 2.7.1.40
   ATP + Pyruvate <=> ADP + Phosphoenolpyruvate + H+  (cytosol)
   Genes: pyk [CCASEI_RS05745]

3. 2-phospho-D-glycerate hydro-lyase (phosphoenolpyruvate-forming), EC 4.2.1.11
   2-Phospho-D-glycerate <=> H2O + Phosphoenolpyruvate  (cytosol)
   Genes: eno [CCASEI_RS09630]

4. (S)-Lactate:NAD+ oxidoreductase, EC 1.1.1.27
   NAD + L-Lactate <=> NADH + Pyruvate + H+  (cytosol)
   Genes: CCASEI_RS10035 and CCASEI_RS13385

5. pyruvate:thiamin diphosphate acetaldehydetransferase (decarboxylating), EC 1.2.4.1, 2.2.1.6, 4.1.1.1
   Pyruvate + TPP + H+ => CO2 + 2-Hydroxyethyl-ThPP  (cytosol)
   Genes: CCASEI_RS13915 or (CCASEI_RS08345 and ilvN [CCASEI_RS08340]) or aceE [CCASEI_RS05055]

6. 2-(alpha-Hydroxyethyl)thiamine diphosphate:lipoamide, EC 1.2.4.1
   Lipoamide + 2-Hydroxyethyl-ThPP <=> TPP + S-Acetyldihydrolipoamide  (cytosol)
   Genes: aceE [CCASEI_RS05055]

7. rxn00544, EC 4.1.1.1
   TPP + Acetaldehyde <=> 2-Hydroxyethyl-ThPP  (cytosol)
   Genes: CCASEI_RS13915

8. 2-Phospho-D-glycerate 2,3-phosphomutase, EC 5.4.2.1, 5.4.2.11, 5.4.2.12
   2-Phospho-D-glycerate <=> 3-Phosphoglycerate  (cytosol)
   Genes: CCASEI_RS02255

9. ATP:3-phospho-D-glycerate 1-phosphotransferase, EC 2.7.2.3
   ATP + 3-Phosphoglycerate <=> ADP + 1,3-Bisphospho-D-glycerate  (cytosol)
   Genes: CCASEI_RS07470

10. D-Glyceraldehyde-3-phosphate:NAD+ oxidoreductase(phosphorylating), EC 1.2.1.12, 1.2.1.59
   NAD + Phosphate + Glyceraldehyde3-phosphate <=> NADH + H+ + 1,3-Bisphospho-D-glycerate  (cytosol)
   Genes: gap [CCASEI_RS07475]

11. 3-Phospho-D-glyceroyl phosphate phosphohydrolase, EC 3.6.1.7
   H2O + 1,3-Bisphospho-D-glycerate => Phosphate + H+ + 3-Phosphoglycerate  (cytosol)
   Genes: CCASEI_RS05820

12. D-Glyceraldehyde-3-phosphate:NADP+ oxidoreductase(phosphorylating), EC 1.2.1.13, 1.2.1.59
   NADPH + H+ + 1,3-Bisphospho-D-glycerate => NADP + Phosphate + Glyceraldehyde3-phosphate  (cytosol)
   Genes: CCASEI_RS09725

13. D-glyceraldehyde-3-phosphate aldose-ketose-isomerase, EC 5.3.1.1
   Glyceraldehyde3-phosphate <=> Glycerone-phosphate  (cytosol)
   Genes: CCASEI_RS07465

14. Ethanol:NAD+ oxidoreductase, EC 1.1.1.1, 1.1.1.71
   NAD + Ethanol <=> NADH + H+ + Acetaldehyde  (cytosol)
   Genes: adhP [CCASEI_RS13985] and CCASEI_RS13840 and CCASEI_RS08275

15. Acetaldehyde:NAD+ oxidoreductase, EC 1.2.1.3, 1.2.1.5
   H2O + NAD + Acetaldehyde => NADH + Acetate + 2 H+  (cytosol)
   Genes: CCASEI_RS10860 and vdh [CCASEI_RS03120] and exaC [CCASEI_RS12930] and CCASEI_RS13830

16. Acetate:CoA ligase (AMP-forming), EC 6.2.1.1
   ATP + CoA + Acetate <=> PPi + AMP + Acetyl-CoA + H+  (cytosol)
   Genes: CCASEI_RS04135

17. alpha-D-Glucose 1-phosphate 1,6-phosphomutase, EC 5.4.2.2, 5.4.2.5
   Glucose-1-phosphate <=> D-glucose-6-phosphate  (cytosol)
   Genes: pgm [CCASEI_RS11985]

18. alpha-D-Glucose 6-phosphate ketol-isomerase, EC 5.1.3.15, 5.3.1.9
   D-glucose-6-phosphate <=> beta-D-Glucose 6-phosphate  (cytosol)
   Genes: pgi [CCASEI_RS10090]

19. beta-D-Glucose 6-phosphate ketol-isomerase, EC 5.3.1.9
   beta-D-Glucose 6-phosphate <=> D-fructose-6-phosphate  (cytosol)
   Genes: pgi [CCASEI_RS10090]